AGORA2 Mycobacterium abscessus 4S 0116 S: Glycerophospholipid metabolism (part 1 of 2)
Organism: Mycobacterium abscessus 4S 0116 S
144 reactions and 27 genes.
Reactions are grouped by the subsystem they have in other AGORA2 strains.

1. 1-tetradecanoyl-sn-glycerol 3-phosphate O-acyltransferase (n-C12:0) (AGPAT120), EC 2.3.1.51
   1-acyl-sn-glycerol 3-phosphate(2-) + Dodecanoyl-ACP (n-C12:0ACP) => acyl carrier protein + 1,2-didodecanoyl-sn-glycerol 3-phosphate  (cytoplasm)
   Genes: HJ99_RS03755 or HJ99_RS03760 or HJ99_RS16890 or HJ99_RS18885 or HJ99_RS12510

2. 2-methylbutanoyl-CoA[acyl-carrier-protein] transferase (2MBCOATA), EC 2.3.1.180
   2-methylbutanoyl-CoA(4-) + acyl carrier protein <=> 2-methylbutanoyl-ACP,2-methylbutyryl-ACP + CoA  (cytoplasm)
   Genes: HJ99_RS18520 or HJ99_RS18075 or HJ99_RS18640 or HJ99_RS19410 or HJ99_RS17850 or HJ99_RS17855 or HJ99_RS13605

3. 14-methyl-hexa-decanoyl-ACP[acyl-carrier-protein] transferase (AIHPDCOATA), EC 2.3.1.180
   14-methyl-hexa-decanoyl-ACP + CoA <=> acyl carrier protein + fa12coa,Anteiso-C17:0 CoA Anteisoheptadecanoyl-CoA  (cytoplasm)
   Genes: HJ99_RS17850 or HJ99_RS13605 or HJ99_RS17855 or HJ99_RS18640 or HJ99_RS18075 or HJ99_RS19410 or HJ99_RS18520

4. 12-methyl-tetra-decanoyl-ACP[acyl-carrier-protein] transferase (AIPDCOATA), EC 2.3.1.180
   12-methyl-tetra-decanoyl-ACP + CoA <=> acyl carrier protein + fa4coa,Anteiso-C15:0 CoA Anteisopentadecanoyl-CoA  (cytoplasm)
   Genes: HJ99_RS17855 or HJ99_RS13605 or HJ99_RS17850 or HJ99_RS18520 or HJ99_RS18075 or HJ99_RS18640 or HJ99_RS19410

5. 2-methylpropionyl-CoA[acyl-carrier-protein] transferase (IBCOATA), EC 2.3.1.180
   acyl carrier protein + isobutyryl-CoA(4-) <=> 2-methylpropionyl-ACP,isobutyryl-ACP + CoA  (cytoplasm)
   Genes: HJ99_RS17855 or HJ99_RS13605 or HJ99_RS17850 or HJ99_RS18520 or HJ99_RS18640 or HJ99_RS18075 or HJ99_RS19410

6. 14-methyl-pentadecanoyl-ACP[acyl-carrier-protein] transferase (IHDCOATA), EC 2.3.1.180
   14-methyl-pentadecanoyl-ACP + CoA <=> acyl carrier protein + fa6coa,Iso-C16:0 CoA Isohexadecanoyl-CoA  (cytoplasm)
   Genes: HJ99_RS17850 or HJ99_RS13605 or HJ99_RS17855 or HJ99_RS18075 or HJ99_RS18640 or HJ99_RS19410 or HJ99_RS18520

7. 15-methyl-hexa-decanoyl-ACP[acyl-carrier-protein] transferase (IHPDCOATA), EC 2.3.1.180
   15-methyl-hexa-decanoyl-ACP + CoA <=> acyl carrier protein + fa11coa, Iso-C17:0 CoA Isoheptadecanoyl-CoA  (cytoplasm)
   Genes: HJ99_RS18075 or HJ99_RS19410 or HJ99_RS18640 or HJ99_RS18520 or HJ99_RS13605 or HJ99_RS17855 or HJ99_RS17850

8. 13-methyl-tetra-decanoyl-ACP[acyl-carrier-protein] transferase (IPDCOATA), EC 2.3.1.180
   13-methyl-tetra-decanoyl-ACP + CoA <=> acyl carrier protein + fa3coa,Iso-C15:0 CoA Isopentadecanoyl-CoA  (cytoplasm)
   Genes: HJ99_RS18640 or HJ99_RS18075 or HJ99_RS19410 or HJ99_RS18520 or HJ99_RS13605 or HJ99_RS17855 or HJ99_RS17850

9. 12-methyl-tridecanoyl-ACP[acyl-carrier-protein] transferase (ITDCOATA), EC 2.3.1.180
   12-methyl-tridecanoyl-ACP + CoA <=> acyl carrier protein + fa1coa,Iso-C14:0 CoA Isotetradecanoyl-CoA  (cytoplasm)
   Genes: HJ99_RS17850 or HJ99_RS17855 or HJ99_RS13605 or HJ99_RS18520 or HJ99_RS18075 or HJ99_RS19410 or HJ99_RS18640

10. 3-methylbutanoyl-CoA[acyl-carrier-protein] transferase (IVCOATA), EC 2.3.1.180
   acyl carrier protein + Isovaleryl-CoA <=> 3-methylbutanoyl-ACP,isovaleryl-ACP + CoA  (cytoplasm)
   Genes: HJ99_RS18520 or HJ99_RS18640 or HJ99_RS18075 or HJ99_RS19410 or HJ99_RS17850 or HJ99_RS17855 or HJ99_RS13605

11. hexadecanoyl-ACP[acyl-carrier-protein] transferase (PMTCOATA), EC 2.3.1.180
   CoA + Palmitoyl-ACP (n-C16:0ACP) <=> acyl carrier protein + Palmitoyl-CoA (n-C16:0CoA)  (cytoplasm)
   Genes: HJ99_RS18520 or HJ99_RS18075 or HJ99_RS19410 or HJ99_RS18640 or HJ99_RS17855 or HJ99_RS13605 or HJ99_RS17850

12. stearyl-ACP[acyl-carrier-protein] transferase (STCOATA), EC 2.3.1.180
   CoA + Octadecanoyl-ACP (n-C18:0ACP) <=> acyl carrier protein + Stearoyl-CoA (n-C18:0CoA)  (cytoplasm)
   Genes: HJ99_RS18520 or HJ99_RS19410 or HJ99_RS18075 or HJ99_RS18640 or HJ99_RS17850 or HJ99_RS17855 or HJ99_RS13605

13. tetradecanoyl-ACP[acyl-carrier-protein] transferase (TDCOATA), EC 2.3.1.180
   CoA + Myristoyl-ACP (n-C14:0ACP) <=> acyl carrier protein + Tetradecanoyl-CoA (n-C14:0CoA)  (cytoplasm)
   Genes: HJ99_RS17855 or HJ99_RS13605 or HJ99_RS17850 or HJ99_RS18520 or HJ99_RS18075 or HJ99_RS19410 or HJ99_RS18640

14. myristoyl-1-acylglycerol-3-phosphate O-acyltransferase (ACOAAGPAT140), EC 2.3.1.51
   1-tetradecanoyl-sn-glycerol 3-phosphate + Tetradecanoyl-CoA (n-C14:0CoA) => CoA + 1,2-ditetradecanoyl-sn-glycerol 3-phosphate  (cytoplasm)
   Genes: HJ99_RS03760 or HJ99_RS16890 or HJ99_RS03755 or HJ99_RS18885 or HJ99_RS12510

15. CDP-diacylglycerol synthetase (n-C14:0) (DASYN140), EC 2.7.7.41
   CTP + H+ + 1,2-ditetradecanoyl-sn-glycerol 3-phosphate => CDP-1,2-ditetradecanoylglycerol + Diphosphate  (cytoplasm)
   Genes: HJ99_RS13425

16. Phosphatidylglycerol synthase (n-C14:0) (PGSA140), EC 2.7.8.5
   CDP-1,2-ditetradecanoylglycerol + Glycerol 3-phosphate => CMP + H+ + Phosphatidylglycerophosphate (ditetradecanoyl, n-C14:0)  (cytoplasm)
   Genes: HJ99_RS13980 or HJ99_RS17175 or HJ99_RS14795

17. Phosphatidylserine syntase (n-C14:0) (PSSA140), EC 2.7.8.8
   CDP-1,2-ditetradecanoylglycerol + L-serine => CMP + H+ + phosphatidylserine (ditetradecanoyl, n-C14:0)  (cytoplasm)
   Genes: HJ99_RS01710

18. Phosphatidylserine decarboxylase (n-C14:0) (PSD140), EC 4.1.1.65
   H+ + phosphatidylserine (ditetradecanoyl, n-C14:0) => CO2 + phosphatidylethanolamine (ditetradecanoyl, n-C14:0)  (cytoplasm)
   Genes: HJ99_RS01705

19. stearoyl-1-acylglycerol-3-phosphate O-acyltransferase (ACOAAGPAT180), EC 2.3.1.51
   1-octadecanoyl-sn-glycerol 3-phosphate + Stearoyl-CoA (n-C18:0CoA) => CoA + 1,2-dioctadecanoyl-sn-glycerol 3-phosphate  (cytoplasm)
   Genes: HJ99_RS18885 or HJ99_RS12510 or HJ99_RS03760 or HJ99_RS16890 or HJ99_RS03755

20. CDP-diacylglycerol synthetase (n-C18:0) (DASYN180), EC 2.7.7.41
   CTP + H+ + 1,2-dioctadecanoyl-sn-glycerol 3-phosphate => CDP-1,2-dioctadecanoylglycerol + Diphosphate  (cytoplasm)
   Genes: HJ99_RS13425

21. Phosphatidylglycerol synthase (n-C18:0) (PGSA180), EC 2.7.8.5
   CDP-1,2-dioctadecanoylglycerol + Glycerol 3-phosphate => CMP + H+ + Phosphatidylglycerophosphate (dioctadecanoyl, n-C18:0)  (cytoplasm)
   Genes: HJ99_RS13980 or HJ99_RS17175 or HJ99_RS14795

22. phosphatidylglycerol phosphate phosphatase (n-C18:0) (PGPP180), EC 3.1.3.27
   H2O + Phosphatidylglycerophosphate (dioctadecanoyl, n-C18:0) => Phosphatidylglycerol (dioctadecanoyl, n-C18:0) + phosphate  (cytoplasm)

23. stearoyl-cardiolipin synthase (CLPNS180), EC 2.7.8.-
   2 Phosphatidylglycerol (dioctadecanoyl, n-C18:0) <=> cardiolipin (tetraoctadecanoyl, n-C18:0) + Glycerol  (cytoplasm)

24. anteisoheptadecanoyl-cardiolipin synthase (CLPNSAI17), EC 2.7.8.-
   2 Phosphatidylglycerol (14-methyl-hexadecanoyl, anteiso-C17) <=> cardiolipin (14-methyl-hexadecanoyl, anteiso-C17) + Glycerol  (cytoplasm)

25. isoheptadecanoyl-cardiolipin synthase (CLPNSI17), EC 2.7.8.-
   2 Phosphatidylglycerol (15-methyl-hexadecanoyl, iso-C17) <=> cardiolipin (15-methyl-hexadecanoyl, iso-C17) + Glycerol  (cytoplasm)

26. Glycerol Kinase (GLYK), EC 2.7.1.30
   ATP + Glycerol => ADP + Glycerol 3-phosphate + H+  (cytoplasm)
   Genes: HJ99_RS02815

27. anteisoheptadecanoyl-glycerol-3-phosphate O-acyltransferase (G3PATAI17), EC 2.3.1.15
   fa12coa,Anteiso-C17:0 CoA Anteisoheptadecanoyl-CoA + Glycerol 3-phosphate => 1-anteisoheptadecanoyl-sn-glycerol 3-phosphate (14-methyl-hexadecanoyl, anteiso-C17) + CoA  (cytoplasm)

28. anteisoheptadecanoyl-1-acylglycerol-3-phosphate O-acyltransferase (ACOAAGPATAI17), EC 2.3.1.51
   1-anteisoheptadecanoyl-sn-glycerol 3-phosphate (14-methyl-hexadecanoyl, anteiso-C17) + fa12coa,Anteiso-C17:0 CoA Anteisoheptadecanoyl-CoA => CoA + 1,2-dianteisoheptadecanoyl-sn-glycerol 3-phosphate (14-methyl-hexadecanoyl, anteiso-C17)  (cytoplasm)
   Genes: HJ99_RS18885 or HJ99_RS12510 or HJ99_RS03755 or HJ99_RS03760 or HJ99_RS16890

29. anteisoheptadecanoyl-phosphatidate cytidylyltransferase (DASYNAI17), EC 2.7.7.41
   CTP + H+ + 1,2-dianteisoheptadecanoyl-sn-glycerol 3-phosphate (14-methyl-hexadecanoyl, anteiso-C17) => CDP-1,2-dianteisoheptadecanoylglycerol (14-methyl-hexadecanoyl, anteiso-C17) + Diphosphate  (cytoplasm)
   Genes: HJ99_RS13425

30. anteisoheptadecanoyl-CDPdiacylglycerolsn-glycerol-3-phosphate 3-phosphatidyltransferase (PGSAAI17), EC 2.7.8.5
   CDP-1,2-dianteisoheptadecanoylglycerol (14-methyl-hexadecanoyl, anteiso-C17) + Glycerol 3-phosphate => CMP + H+ + Phosphatidylglycerophosphate (14-methyl-hexadecanoyl, anteiso-C17)  (cytoplasm)
   Genes: HJ99_RS14795 or HJ99_RS13980 or HJ99_RS17175

31. anteisoheptadecanoyl-Phosphatidylglycerophosphate phosphohydrolase (PGPPAI17), EC 3.1.3.27
   H2O + Phosphatidylglycerophosphate (14-methyl-hexadecanoyl, anteiso-C17) => Phosphatidylglycerol (14-methyl-hexadecanoyl, anteiso-C17) + phosphate  (cytoplasm)

32. anteisoheptadecanoyl-CDPdiacylglycerol-serine O-phosphatidyltransferase (PSSAAI17), EC 2.7.8.8
   CDP-1,2-dianteisoheptadecanoylglycerol (14-methyl-hexadecanoyl, anteiso-C17) + L-serine => CMP + H+ + Phosphatidylserine (14-methyl-hexadecanoyl, anteiso-C17)  (cytoplasm)
   Genes: HJ99_RS01710

33. anteisoheptadecanoyl-phosphatidylserine decarboxylase (PSDAI17), EC 4.1.1.65
   H+ + Phosphatidylserine (14-methyl-hexadecanoyl, anteiso-C17) => CO2 + Phosphatidylethanolamine (14-methyl-hexadecanoyl, anteiso-C17)  (cytoplasm)
   Genes: HJ99_RS01705

34. anteisoheptadecanoyl-phosphatidic acid phosphatase (PAAI17P), EC 3.1.3.4
   H2O + 1,2-dianteisoheptadecanoyl-sn-glycerol 3-phosphate (14-methyl-hexadecanoyl, anteiso-C17) => 1,2-Dianteisoheptadecanoyl-sn-glycerol + phosphate  (cytoplasm)

35. anteisoheptadecanoyl-UDP-glucosyltransferase (monoglucosyl) (AIHDUDPMG)
   1,2-Dianteisoheptadecanoyl-sn-glycerol + UDPglucose <=> H+ + Monoglucosyl-1,2 dianteisoheptadecanoylglycerol + UDP  (cytoplasm)

36. anteisoheptadecanoyl-UDP-glucosyltransferase (diglucosyl) (AIHDUPDG)
   Monoglucosyl-1,2 dianteisoheptadecanoylglycerol + UDPglucose <=> Diglucosyl-1,2 dianteisoheptadecanoylglycerol + H+ + UDP  (cytoplasm)

37. isoheptadecanoyl-glycerol-3-phosphate O-acyltransferase (G3PATI17), EC 2.3.1.15
   Glycerol 3-phosphate + fa11coa, Iso-C17:0 CoA Isoheptadecanoyl-CoA => 1-isoheptadecanoyl-sn-glycerol 3-phosphate (15-methyl-hexadecanoyl, iso-C17) + CoA  (cytoplasm)

38. isoheptadecanoyl-1-acylglycerol-3-phosphate O-acyltransferase (ACOAAGPATI17), EC 2.3.1.51
   1-isoheptadecanoyl-sn-glycerol 3-phosphate (15-methyl-hexadecanoyl, iso-C17) + fa11coa, Iso-C17:0 CoA Isoheptadecanoyl-CoA => CoA + 1,2-diisoheptadecanoyl-sn-glycerol 3-phosphate (15-methyl-hexadecanoyl, iso-C17)  (cytoplasm)
   Genes: HJ99_RS18885 or HJ99_RS12510 or HJ99_RS03755 or HJ99_RS03760 or HJ99_RS16890

39. isoheptadecanoyl-phosphatidate cytidylyltransferase (DASYNI17), EC 2.7.7.41
   CTP + H+ + 1,2-diisoheptadecanoyl-sn-glycerol 3-phosphate (15-methyl-hexadecanoyl, iso-C17) => CDP-1,2-diisoheptadecanoylglycerol (15-methyl-hexadecanoyl, iso-C17) + Diphosphate  (cytoplasm)
   Genes: HJ99_RS13425

40. isoheptadecanoyl-CDPdiacylglycerolsn-glycerol-3-phosphate 3-phosphatidyltransferase (PGSAI17), EC 2.7.8.5
   CDP-1,2-diisoheptadecanoylglycerol (15-methyl-hexadecanoyl, iso-C17) + Glycerol 3-phosphate => CMP + H+ + Phosphatidylglycerophosphate (15-methyl-hexadecanoyl, iso-C17)  (cytoplasm)
   Genes: HJ99_RS14795 or HJ99_RS13980 or HJ99_RS17175

41. isoheptadecanoyl-Phosphatidylglycerophosphate phosphohydrolase (PGPPI17), EC 3.1.3.27
   H2O + Phosphatidylglycerophosphate (15-methyl-hexadecanoyl, iso-C17) => Phosphatidylglycerol (15-methyl-hexadecanoyl, iso-C17) + phosphate  (cytoplasm)

42. isoheptadecanoyl-CDPdiacylglycerol-serine O-phosphatidyltransferase (PSSAI17), EC 2.7.8.8
   CDP-1,2-diisoheptadecanoylglycerol (15-methyl-hexadecanoyl, iso-C17) + L-serine => CMP + H+ + Phosphatidylserine (15-methyl-hexadecanoyl, iso-C17)  (cytoplasm)
   Genes: HJ99_RS01710

43. isoheptadecanoyl-phosphatidylserine decarboxylase (PSDI17), EC 4.1.1.65
   H+ + Phosphatidylserine (15-methyl-hexadecanoyl, iso-C17) => CO2 + Phosphatidylethanolamine (15-methyl-hexadecanoyl, iso-C17)  (cytoplasm)
   Genes: HJ99_RS01705

44. isoheptadecanoyl-phosphatidic acid phosphatase (PAI17P), EC 3.1.3.4
   H2O + 1,2-diisoheptadecanoyl-sn-glycerol 3-phosphate (15-methyl-hexadecanoyl, iso-C17) => 1,2-Diisoheptadecanoyl-sn-glycerol + phosphate  (cytoplasm)

45. glycerol-3-phosphate cytidylyltransferase (G3PCT), EC 2.7.7.39
   CTP + Glycerol 3-phosphate + H+ => CDPglycerol + Diphosphate  (cytoplasm)

46. Glycerol-3-Phosphate Dehydrogenase (NAD) (G3PD1), EC 1.1.1.94
   Glycerol 3-phosphate + NAD+ <=> Dihydroxyacetone phosphate + H+ + NADH  (cytoplasm)
   Genes: HJ99_RS09515 or HJ99_RS12860

47. Alkaline Phosphatase (ALKP), EC 3.1.3.1
   Dihydroxyacetone phosphate + H2O => glycerone + phosphate  (cytoplasm)
   Genes: HJ99_RS04150

48. glycerol-3-phosphate dehydrogenase (NADP) (G3PD2), EC 1.1.1.94
   Glycerol 3-phosphate + NADP+ => Dihydroxyacetone phosphate + H+ + NADPH  (cytoplasm)
   Genes: HJ99_RS12860 or HJ99_RS09515

49. Phosphatidylglycerol synthase (n-C12:0) (PGSA120), EC 2.7.8.5
   CDP-1,2-didodecanoylglycerol + Glycerol 3-phosphate => CMP + H+ + Phosphatidylglycerophosphate (didodecanoyl, n-C12:0)  (cytoplasm)
   Genes: HJ99_RS14795 or HJ99_RS17175 or HJ99_RS13980

50. Phosphatidylglycerol synthase (n-C14:1) (PGSA141), EC 2.7.8.5
   CDP-1,2-ditetradec-7-enoylglycerol + Glycerol 3-phosphate => CMP + H+ + Phosphatidylglycerophosphate (ditetradec-7-enoyl, n-C14:1)  (cytoplasm)
   Genes: HJ99_RS13980 or HJ99_RS17175 or HJ99_RS14795

51. Phosphatidylglycerol synthase (n-C16:0) (PGSA160), EC 2.7.8.5
   CDP-1,2-dihexadecanoylglycerol + Glycerol 3-phosphate => CMP + H+ + Phosphatidylglycerophosphate (dihexadecanoyl, n-C16:0)  (cytoplasm)
   Genes: HJ99_RS14795 or HJ99_RS13980 or HJ99_RS17175

52. Phosphatidylglycerol synthase (n-C16:1) (PGSA161), EC 2.7.8.5
   CDP-1,2-dihexadec-9-enoylglycerol + Glycerol 3-phosphate => CMP + H+ + Phosphatidylglycerophosphate (dihexadec-9-enoyl, n-C16:1)  (cytoplasm)
   Genes: HJ99_RS13980 or HJ99_RS17175 or HJ99_RS14795

53. Phosphatidylglycerol synthase (n-C18:1) (PGSA181), EC 2.7.8.5
   CDP-1,2-dioctadec-11-enoylglycerol + Glycerol 3-phosphate => CMP + H+ + Phosphatidylglycerophosphate (dioctadec-11-enoyl, n-C18:1)  (cytoplasm)
   Genes: HJ99_RS17175 or HJ99_RS13980 or HJ99_RS14795

54. anteisopentadecanoyl-CDPdiacylglycerolsn-glycerol-3-phosphate 3-phosphatidyltransferase (PGSAAI15), EC 2.7.8.5
   CDP-1,2-dianteisopentadecanoylglycerol (12-methyl-tetradecanoyl, anteiso-C15) + Glycerol 3-phosphate => CMP + H+ + Phosphatidylglycerophosphate (12-methyl-tetradecanoyl, anteiso-C15)  (cytoplasm)
   Genes: HJ99_RS14795 or HJ99_RS17175 or HJ99_RS13980

55. isotetradecanoyl-CDPdiacylglycerolsn-glycerol-3-phosphate 3-phosphatidyltransferase (PGSAI14), EC 2.7.8.5
   CDP-1,2-diisotetradecanoylglycerol (12-methyl-tridecanoyl, iso-C14) + Glycerol 3-phosphate => CMP + H+ + Phosphatidylglycerophosphate (12-methyltridecanoyl, iso-C14)  (cytoplasm)
   Genes: HJ99_RS13980 or HJ99_RS17175 or HJ99_RS14795

56. isopentadecanoyl-CDPdiacylglycerolsn-glycerol-3-phosphate 3-phosphatidyltransferase (PGSAI15), EC 2.7.8.5
   CDP-1,2-diisopentadecanoylglycerol (13-methyl-tetradecanoyl, iso-C15) + Glycerol 3-phosphate => CMP + H+ + Phosphatidylglycerophosphate (13-methyltetradecanoyl, iso-C15)  (cytoplasm)
   Genes: HJ99_RS14795 or HJ99_RS13980 or HJ99_RS17175

57. isohexadecanoyl-CDPdiacylglycerolsn-glycerol-3-phosphate 3-phosphatidyltransferase (PGSAI16), EC 2.7.8.5
   CDP-1,2-diisohexadecanoylglycerol (14-methyl-pentadecanoyl, iso-C16) + Glycerol 3-phosphate => CMP + H+ + Phosphatidylglycerophosphate (14-methylpentadecanoyl, iso-C16)  (cytoplasm)
   Genes: HJ99_RS17175 or HJ99_RS13980 or HJ99_RS14795

58. Phosphatidylserine syntase (n-C18:0) (PSSA180), EC 2.7.8.8
   CDP-1,2-dioctadecanoylglycerol + L-serine => CMP + H+ + phosphatidylserine (dioctadecanoyl, n-C18:0)  (cytoplasm)
   Genes: HJ99_RS01710

59. Phosphatidylserine decarboxylase (n-C18:0) (PSD180), EC 4.1.1.65
   H+ + phosphatidylserine (dioctadecanoyl, n-C18:0) => CO2 + phosphatidylethanolamine (dioctadecanoyl, n-C18:0)  (cytoplasm)
   Genes: HJ99_RS01705

60. palmitoyl-1-acylglycerol-3-phosphate O-acyltransferase (ACOAAGPAT160), EC 2.3.1.51
   1-hexadecanoyl-sn-glycerol 3-phosphate + Palmitoyl-CoA (n-C16:0CoA) => CoA + 1,2-dihexadecanoyl-sn-glycerol 3-phosphate  (cytoplasm)
   Genes: HJ99_RS03760 or HJ99_RS16890 or HJ99_RS03755 or HJ99_RS18885 or HJ99_RS12510

61. CDP-diacylglycerol synthetase (n-C16:0) (DASYN160), EC 2.7.7.41
   CTP + H+ + 1,2-dihexadecanoyl-sn-glycerol 3-phosphate => CDP-1,2-dihexadecanoylglycerol + Diphosphate  (cytoplasm)
   Genes: HJ99_RS13425

62. Phosphatidylserine syntase (n-C16:0) (PSSA160), EC 2.7.8.8
   CDP-1,2-dihexadecanoylglycerol + L-serine => CMP + H+ + phosphatidylserine (dihexadecanoyl, n-C16:0)  (cytoplasm)
   Genes: HJ99_RS01710

63. Phosphatidylserine decarboxylase (n-C16:0) (PSD160), EC 4.1.1.65
   H+ + phosphatidylserine (dihexadecanoyl, n-C16:0) => CO2 + phosphatidylethanolamine (dihexadecanoyl, n-C16:0)  (cytoplasm)
   Genes: HJ99_RS01705

64. isotetradecanoyl-1-acylglycerol-3-phosphate O-acyltransferase (ACOAAGPATI14), EC 2.3.1.51
   1-isotetradecanoyl-sn-glycerol 3-phosphate (12-methyl-tridecanoyl, iso-C14) + fa1coa,Iso-C14:0 CoA Isotetradecanoyl-CoA => CoA + H+ + 1,2-diisotetradecanoyl-sn-glycerol 3-phosphate (12-methyl-tridecanoyl, iso-C14)  (cytoplasm)
   Genes: HJ99_RS12510 or HJ99_RS18885 or HJ99_RS16890 or HJ99_RS03760 or HJ99_RS03755

65. isotetradecanoyl-phosphatidate cytidylyltransferase (DASYNI14), EC 2.7.7.41
   CTP + H+ + 1,2-diisotetradecanoyl-sn-glycerol 3-phosphate (12-methyl-tridecanoyl, iso-C14) => CDP-1,2-diisotetradecanoylglycerol (12-methyl-tridecanoyl, iso-C14) + Diphosphate  (cytoplasm)
   Genes: HJ99_RS13425

66. isotetradecanoyl-CDPdiacylglycerol-serine O-phosphatidyltransferase (PSSAI14), EC 2.7.8.8
   CDP-1,2-diisotetradecanoylglycerol (12-methyl-tridecanoyl, iso-C14) + L-serine => CMP + H+ + Phosphatidylserine (12-methyl-tridecanoyl, iso-C14)  (cytoplasm)
   Genes: HJ99_RS01710

67. isotetradecanoyl-phosphatidylserine decarboxylase (PSDI14), EC 4.1.1.65
   H+ + Phosphatidylserine (12-methyl-tridecanoyl, iso-C14) => CO2 + Phosphatidylethanolamine (12-methyl-tridecanoyl, iso-C14)  (cytoplasm)
   Genes: HJ99_RS01705

68. isopentadecanoyl-1-acylglycerol-3-phosphate O-acyltransferase (ACOAAGPATI15), EC 2.3.1.51
   1-isopentadecanoyl-sn-glycerol 3-phosphate (13-methyl-tetradecanoyl, iso-C15) + fa3coa,Iso-C15:0 CoA Isopentadecanoyl-CoA => CoA + H+ + 1,2-diisopentadecanoyl-sn-glycerol 3-phosphate (13-methyl-tetradecanoyl, iso-C15)  (cytoplasm)
   Genes: HJ99_RS16890 or HJ99_RS03760 or HJ99_RS03755 or HJ99_RS12510 or HJ99_RS18885

69. isopentadecanoyl-phosphatidate cytidylyltransferase (DASYNI15), EC 2.7.7.41
   CTP + H+ + 1,2-diisopentadecanoyl-sn-glycerol 3-phosphate (13-methyl-tetradecanoyl, iso-C15) => CDP-1,2-diisopentadecanoylglycerol (13-methyl-tetradecanoyl, iso-C15) + Diphosphate  (cytoplasm)
   Genes: HJ99_RS13425

70. isopentadecanoyl-CDPdiacylglycerol-serine O-phosphatidyltransferase (PSSAI15), EC 2.7.8.8
   CDP-1,2-diisopentadecanoylglycerol (13-methyl-tetradecanoyl, iso-C15) + L-serine => CMP + H+ + Phosphatidylserine (13-methyl-tetradecanoyl, iso-C15)  (cytoplasm)
   Genes: HJ99_RS01710

71. isopentadecanoyl-phosphatidylserine decarboxylase (PSDI15), EC 4.1.1.65
   H+ + Phosphatidylserine (13-methyl-tetradecanoyl, iso-C15) => CO2 + Phosphatidylethanolamine (13-methyl-tetradecanoyl, iso-C15)  (cytoplasm)
   Genes: HJ99_RS01705

72. isohexadecanoyl-1-acylglycerol-3-phosphate O-acyltransferase (ACOAAGPATI16), EC 2.3.1.51
   1-isohexadecanoyl-sn-glycerol 3-phosphate (14-methyl-pentadecanoyl, iso-C16) + fa6coa,Iso-C16:0 CoA Isohexadecanoyl-CoA => CoA + H+ + 1,2-diisohexadecanoyl-sn-glycerol 3-phosphate (14-methyl-pentadecanoyl, iso-C16)  (cytoplasm)
   Genes: HJ99_RS18885 or HJ99_RS12510 or HJ99_RS03755 or HJ99_RS03760 or HJ99_RS16890